# Biosynthesis of cofactors - Williamsoniiplasma luminosum
KEGG pathway elj01240
Organism: Williamsoniiplasma luminosum (Prokaryotes > Bacteria > Mycoplasmatota > Williamsoniiplasma)
The steps and any description are KEGG's general ones. This genome's genes are matched to them by orthology.
Class: Pathway map

## De novo pyrimidine biosynthesis, glutamine (+ PRPP) => UMP (module M00051, partly present)
1. L-Glutamine => Carbamoyl phosphate. Reaction R00575. No gene is listed for this step.
2. Carbamoyl phosphate => N-Carbamoyl-L-aspartate. Carbamoyl phosphate + L-Aspartate <=> Orthophosphate + N-Carbamoyl-L-aspartate (R01397, EC 2.1.3.2). Catalysed by aspartate carbamoyltransferase catalytic subunit: pyrB (ELUMI_v1c00180).
3. N-Carbamoyl-L-aspartate => (S)-Dihydroorotate. (S)-Dihydroorotate + H2O <=> N-Carbamoyl-L-aspartate (R01993, EC 3.5.2.3). Catalysed by dihydroorotase: pyrC (ELUMI_v1c00170).
4. (S)-Dihydroorotate => Orotate. (S)-Dihydroorotate + NAD+ <=> Orotate + H+ + NADH (R01869, EC 1.3.1.14). Catalysed by dihydroorotate dehydrogenase (NAD+) catalytic subunit: pyrDI (ELUMI_v1c00160).
5. Orotate + 5-Phospho-alpha-D-ribose 1-diphosphate => Orotidine 5'-phosphate. Orotidine 5'-phosphate + Diphosphate <=> Orotate + 5-Phospho-alpha-D-ribose 1-diphosphate (R01870, EC 2.4.2.10). Catalysed by orotate phosphoribosyltransferase: pyrE (ELUMI_v1c00140).
6. Orotidine 5'-phosphate => UMP. Orotidine 5'-phosphate <=> UMP + CO2 (R00965, EC 4.1.1.23). Catalysed by orotidine-5'-phosphate decarboxylase: pyrF (ELUMI_v1c00150).

## Adenine ribonucleotide biosynthesis, IMP => ADP,ATP (module M00049, partly present)
1. IMP => N6-(1,2-Dicarboxyethyl)-AMP. GTP + IMP + L-Aspartate <=> GDP + Orthophosphate + N6-(1,2-Dicarboxyethyl)-AMP (R01135, EC 6.3.4.4). Catalysed by adenylosuccinate synthase: purA (ELUMI_v1c02060).
2. N6-(1,2-Dicarboxyethyl)-AMP => AMP. N6-(1,2-Dicarboxyethyl)-AMP <=> Fumarate + AMP (R01083, EC 4.3.2.2). Catalysed by adenylosuccinate lyase: purB (ELUMI_v1c02070).
3. AMP => ADP. ATP + AMP <=> 2 ADP (R00127, EC 2.7.4.3). Catalysed by adenylate kinase: adk (ELUMI_v1c02990).
4. ADP => ATP. Reaction R00331. No gene is listed for this step.

## Pyrimidine ribonucleotide biosynthesis, UMP => UDP/UTP,CDP/CTP (module M00052, partly present)
1. UMP <=> UDP. ATP + UMP <=> ADP + UDP (R00158, EC 2.7.4.22). Catalysed by uridylate kinase: pyrH (ELUMI_v1c07520).
2. UDP <=> UTP. Reaction R00156. No gene is listed for this step.
3. UTP => CTP. ATP + UTP + Ammonia <=> ADP + Orthophosphate + CTP (R00571, EC 6.3.4.2). Catalysed by CTP synthase: pyrG (ELUMI_v1c02360). Alternatively: ATP + UTP + L-Glutamine + H2O <=> ADP + Orthophosphate + CTP + L-Glutamate (R00573, EC 6.3.4.2). Catalysed by CTP synthase: pyrG.
4. CTP <=> CDP. Reaction R00570. No gene is listed for this step.

## C1-unit interconversion, prokaryotes (module M00140, partly present)
1. Tetrahydrofolate => 5,10-Methylenetetrahydrofolate. 5,10-Methylenetetrahydrofolate + Glycine + H2O <=> Tetrahydrofolate + L-Serine (R00945, EC 2.1.2.1). Catalysed by glycine hydroxymethyltransferase: glyA (ELUMI_v1c01070).
2. 5,10-Methylenetetrahydrofolate <=> 5,10-Methenyltetrahydrofolate. 5,10-Methylenetetrahydrofolate + NADP+ <=> 5,10-Methenyltetrahydrofolate + NADPH (R01220, EC 1.5.1.5). Catalysed by methylenetetrahydrofolate dehydrogenase (NADP+) / methenyltetrahydrofolate cyclohydrolase: folD (ELUMI_v1c00270).
3. 5,10-Methenyltetrahydrofolate <=> 10-Formyltetrahydrofolate. 5,10-Methenyltetrahydrofolate + H2O <=> 10-Formyltetrahydrofolate + H+ (R01655, EC 3.5.4.9). Catalysed by methylenetetrahydrofolate dehydrogenase (NADP+) / methenyltetrahydrofolate cyclohydrolase: folD.
4. 10-Formyltetrahydrofolate => Tetrahydrofolate. Reaction R00943. No gene is listed for this step.

## Coenzyme A biosynthesis, pantothenate => CoA (module M00120, partly present)
1. Pantothenate => D-4'-Phosphopantothenate. ATP + Pantothenate <=> ADP + D-4'-Phosphopantothenate (R03018, EC 2.7.1.33). Catalysed by type III pantothenate kinase: coaX (ELUMI_v1c03860).
2. D-4'-Phosphopantothenate => (R)-4'-Phosphopantothenoyl-L-cysteine. Reaction R04230 or R04231. No gene is listed for this step.
3. (R)-4'-Phosphopantothenoyl-L-cysteine => Pantetheine 4'-phosphate. Reaction R03269. No gene is listed for this step.
4. Pantetheine 4'-phosphate => Dephospho-CoA. ATP + Pantetheine 4'-phosphate <=> Diphosphate + Dephospho-CoA (R03035, EC 2.7.7.3). Catalysed by pantetheine-phosphate adenylyltransferase: coaD (ELUMI_v1c03210).
5. Dephospho-CoA => CoA. ATP + Dephospho-CoA <=> ADP + CoA (R00130, EC 2.7.1.24). Catalysed by dephospho-CoA kinase: coaE (ELUMI_v1c06040).

## Further reactions
* L-Glutamate => L-Glutamyl-tRNA(Glu). tRNA(Glu) + L-Glutamate + ATP <=> L-Glutamyl-tRNA(Glu) + Diphosphate + AMP (R05578, EC 6.1.1.24). Catalysed by nondiscriminating glutamyl-tRNA synthetase: gltX (ELUMI_v1c02330).
* 5-Amino-6-(5'-phospho-D-ribitylamino)uracil => 5-Amino-6-(1-D-ribitylamino)uracil. 5-Amino-6-(5'-phospho-D-ribitylamino)uracil + H2O <=> 5-Amino-6-(1-D-ribitylamino)uracil + Orthophosphate (R07280, EC 3.1.3.104). Catalysed by 5-amino-6-(5-phospho-D-ribitylamino)uracil phosphatase: yitU (ELUMI_v1c02630).
* Riboflavin => FMN. ATP + Riboflavin <=> ADP + FMN (R00549, EC 2.7.1.26). Catalysed by riboflavin kinase / FMN adenylyltransferase: ribC (ELUMI_v1c04730), ribC_ribF (ELUMI_v1c06100).
* FMN => FAD. ATP + FMN <=> Diphosphate + FAD (R00161, EC 2.7.7.2). Catalysed by riboflavin kinase / FMN adenylyltransferase: ribC, ribC_ribF.
* Adenylyl-[sulfur-carrier protein] => Thiocarboxy-[sulfur-carrier protein]. [Enzyme]-S-sulfanylcysteine + Adenylyl-[sulfur-carrier protein] + Reduced acceptor <=> AMP + Thiocarboxy-[sulfur-carrier protein] + [Enzyme]-cysteine + Acceptor (R07461, EC 2.8.1.4). Catalysed by tRNA uracil 4-sulfurtransferase: thiI (ELUMI_v1c03330).
* Cob(II)yrinate a,c diamide => Adenosyl cobyrinate a,c diamide. 2 ATP + 2 Cob(II)yrinate a,c diamide + [Reduced NADPH---hemoprotein reductase] <=> 2 Triphosphate + 2 Adenosyl cobyrinate a,c diamide + [Oxidized NADPH---hemoprotein reductase] (R12184, EC 2.5.1.17). Catalysed by cob(I)alamin adenosyltransferase: cobA (ELUMI_v1c01230).
* Nicotinate D-ribonucleotide => Deamino-NAD+. ATP + Nicotinate D-ribonucleotide <=> Diphosphate + Deamino-NAD+ (R03005, EC 2.7.7.18). Catalysed by nicotinate-nucleotide adenylyltransferase: nadD (ELUMI_v1c05720).
* Deamino-NAD+ => NAD+. ATP + Deamino-NAD+ + Ammonia <=> AMP + Diphosphate + NAD+ (R00189, EC 6.3.1.5). Catalysed by NAD+ synthase: nadE (ELUMI_v1c06900).
* D-Fructose 6-phosphate => D-Mannose 6-phosphate. D-Mannose 6-phosphate <=> D-Fructose 6-phosphate (R00772, EC 5.3.1.8). Catalysed by mannose-6-phosphate isomerase: manA (ELUMI_v1c03800).
* Dihydropteroate => Dihydrofolate. ATP + Dihydropteroate + L-Glutamate <=> ADP + Orthophosphate + Dihydrofolate (R02237, EC 6.3.2.12, 6.3.2.17). Catalysed by dihydrofolate synthase / folylpolyglutamate synthase: folC (ELUMI_v1c00870).
* Dihydrofolate <=> Tetrahydrofolate. Tetrahydrofolate + NAD+ <=> Dihydrofolate + NADH + H+ (R00936, EC 1.5.1.3). Catalysed by dihydrofolate reductase: dfrA (ELUMI_v1c04530).
* Dihydrofolate <=> Tetrahydrofolate. Tetrahydrofolate + NADP+ <=> Dihydrofolate + NADPH + H+ (R00939, EC 1.5.1.3). Catalysed by dihydrofolate reductase: dfrA.
* GTP => 7,8-Dihydroneopterin 3'-triphosphate. GTP + H2O <=> 7,8-Dihydroneopterin 3'-triphosphate + Formate (R00424, EC 3.5.4.16). Catalysed by GTP cyclohydrolase I: ELUMI_v1c06410.
* NAD+ => NADP+. ATP + NAD+ <=> ADP + NADP+ (R00104, EC 2.7.1.23). Catalysed by NAD+ kinase: ppnK (ELUMI_v1c07760).
* Dihydrofolate <=> Folate. Dihydrofolate + NAD+ <=> Folate + NADH + H+ (R02235, EC 1.5.1.3). Catalysed by dihydrofolate reductase: dfrA.
* Folate => Tetrahydrofolate. Tetrahydrofolate + 2 NAD+ <=> Folate + 2 NADH + 2 H+ (R00937, EC 1.5.1.3). Catalysed by dihydrofolate reductase: dfrA.
* Tetrahydrofolate <=> THF-L-glutamate. ATP + Tetrahydrofolate + L-Glutamate <=> ADP + Orthophosphate + THF-L-glutamate (R00942, EC 6.3.2.17). Catalysed by dihydrofolate synthase / folylpolyglutamate synthase: folC.
* Folate => Tetrahydrofolate. Tetrahydrofolate + 2 NADP+ <=> Folate + 2 NADPH + 2 H+ (R00940, EC 1.5.1.3). Catalysed by dihydrofolate reductase: dfrA.
* Dihydrofolate <=> Folate. Dihydrofolate + NADP+ <=> Folate + NADPH + H+ (R02236, EC 1.5.1.3). Catalysed by dihydrofolate reductase: dfrA.
* Enzyme N6-(dihydrolipoyl)lysine <=> Enzyme N6-(lipoyl)lysine. Enzyme N6-(dihydrolipoyl)lysine + NAD+ <=> Enzyme N6-(lipoyl)lysine + NADH + H+ (R07618, EC 1.8.1.4). Catalysed by dihydrolipoyl dehydrogenase: pdhD (ELUMI_v1c00050).
* L-Methionine => S-Adenosyl-L-methionine. Orthophosphate + Diphosphate + S-Adenosyl-L-methionine <=> ATP + L-Methionine + H2O (R00177, EC 2.5.1.6). Catalysed by S-adenosylmethionine synthetase: metK (ELUMI_v1c03720).
* Nicotinamide => Nicotinate. Nicotinamide + H2O <=> Nicotinate + Ammonia (R01268, EC 3.5.1.19). Catalysed by nicotinamidase/pyrazinamidase: pncA (ELUMI_v1c02390).
* Nicotinate => Nicotinate D-ribonucleotide. Nicotinate D-ribonucleotide + Diphosphate + ADP + Orthophosphate <=> Nicotinate + 5-Phospho-alpha-D-ribose 1-diphosphate + ATP + H2O + H+ (R01724, EC 6.3.4.21). Catalysed by nicotinate phosphoribosyltransferase: pncB (ELUMI_v1c03290).
* Cob(I)alamin => Cobamide coenzyme. ATP + Cob(I)alamin <=> Triphosphate + Cobamide coenzyme (R01492, EC 2.5.1.17). Catalysed by cob(I)alamin adenosyltransferase: cobA.
* Octanoic acid => [Lipoyl-carrier protein E2]-N6-octanoyl-L-lysine. ATP + Octanoic acid + Lipoyl-carrier protein E2 <=> [Lipoyl-carrier protein E2]-N6-octanoyl-L-lysine + AMP + Diphosphate (R12429, EC 6.3.1.20). Catalysed by lipoate---protein ligase: lplA (ELUMI_v1c00090).
* 7,8-Dihydrobiopterin => Tetrahydrobiopterin. Tetrahydrobiopterin + NADP+ <=> 7,8-Dihydrobiopterin + NADPH + H+ (R11765, EC 1.5.1.3). Catalysed by dihydrofolate reductase: dfrA.
* THF-polyglutamate <=> THF-polyglutamate. ATP + THF-polyglutamate(n) + L-Glutamate <=> ADP + Orthophosphate + THF-polyglutamate(n+1) (R04241, EC 6.3.2.17). Catalysed by dihydrofolate synthase / folylpolyglutamate synthase: folC.
